One subsystem of BF (cumbof/muODE), a genome-scale metabolic model of an organism or community that the file does not name: 6 reactions and 3 genes.

- 2-Oxoglutarate + L-Leucine <-> L-Glutamate + 4MOP in the cytosol. L-Leucine:2-oxoglutarate aminotransferase (EC 2.6.1.42), encoded by CR626927_1_3707. KEGG R01090; MetaNetX MNXR96229.
- 2-Oxoglutarate + L-Valine <-> L-Glutamate + 3-Methyl-2-oxobutanoate in the cytosol. L-Valine:2-oxoglutarate aminotransferase (EC 2.6.1.42), encoded by CR626927_1_3707. KEGG R01214; MetaNetX MNXR96230.
- 2-Oxoglutarate + L-Isoleucine <-> L-Glutamate + 3MOP in the cytosol. L-Isoleucine:2-oxoglutarate aminotransferase (EC 2.6.1.42), encoded by CR626927_1_3707. KEGG R02199; MetaNetX MNXR96228.
- NAD + CoA + 3MOP -> CO2 + NADH + 2-Methylbutyryl-CoA in the cytosol. (S)-3-methyl-2-oxopentanoate:NAD+ 2-oxidoreductase (CoA-methylbutanoylating) (EC 1.2.1.25), encoded by CR626927_1_1535 or CR626927_1_1536. MetaNetX MNXR102174.
- NAD + CoA + 3-Methyl-2-oxobutanoate -> CO2 + NADH + Isobutyryl-CoA in the cytosol. 3-methyl-2-oxobutanoate:NAD+ oxidoreductase (CoA-mehtylpropanoylating) (EC 1.2.1.25), encoded by CR626927_1_1535 or CR626927_1_1536. KEGG R01210; MetaNetX MNXR102173.
- NAD + CoA + 4MOP -> CO2 + NADH + Isovaleryl-CoA in the cytosol. 4-methyl-2-oxopentanoate:NAD+ oxidoreductase (CoA-mehtylpropanoylating) (EC 1.2.1.25), encoded by CR626927_1_1535 or CR626927_1_1536. KEGG R01651; MetaNetX MNXR102172.

Genes: CR626927_1_3707, CR626927_1_1535, CR626927_1_1536

Subsystem: L-valine degradation I